One subsystem of Path2Models BMID000000140595, a genome-scale metabolic model of Desulfovibrio vulgaris (strain Miyazaki F / DSM 19637): 1 reaction and 1 gene.
The model assigns no subsystems; reactions are grouped by the KEGG pathway of their KEGG reaction, so a group may be only a fragment of its pathway. Arrows are two-way because the pipeline did not curate directions.

- H(+) + NADH(2-) + 4'-hydroxyacetophenone <-> 4-(1-hydroxyethyl)phenol + NAD(+) in the intracellular. R06891 (EC 1.1.1.-), encoded by DvMF_1433.

Subsystem: Bisphenol degradation